bin88.mdl (vicru93/Community-scale-metabolic-modelling-in-AD): staphyloxanthin biosynthesis
Organism: an organism or community that the file does not name
3 reactions and 1 gene.
The model file names no subsystems; reactions are grouped by the subsystem or pathway that their identifiers have in BiGG, VMH, KEGG or MetaCyc, so a group may be only a fragment of its pathway.

reaction | equation | compartment | EC | gene rule | PMID
rxn16593_c0: 4,4'-diapophytoene:FAD oxidoreductase | FADH2 + 4,4'-Diaponeurosporene -> FAD + (6E,8E,10E,12E,14E,16E,18E)-2,6,10,15,19,23-hexamethyltetracosa-2,6,8,10,12,14,16,18,22-nonaene | cytosol | 1.3.8.2 | bin88.fa_assembly.RAST.CDS.1005 | -
rxn16592_c0: 4,4'-diapophytoene:FAD oxidoreductase | FADH2 + (6E,8E,10E,12E,14E,16E,18E)-2,6,10,15,19,23-hexamethyltetracosa-2,6,8,10,12,14,16,18,22-nonaene -> FAD + (6E,8E,10E,12E,14E,18E)-2,6,10,15,19,23-hexamethyltetracosa-2,6,8,10,12,14,18,22-octaene | cytosol | 1.3.8.2 | bin88.fa_assembly.RAST.CDS.1005 | -
rxn16565_c0: 4,4'-diapophytoene:FAD oxidoreductase | FADH2 + (6E,8E,10E,12E,14E,18E)-2,6,10,15,19,23-hexamethyltetracosa-2,6,8,10,12,14,18,22-octaene -> FAD + Dehydrosqualene | cytosol | 1.3.8.2 | bin88.fa_assembly.RAST.CDS.1005 | -